Tyrosine metabolism in Gardnerella vaginalis
Subsystem of 2702.472 (emmamglass/bacterialvaginosis_interactions), a genome-scale metabolic model of Gardnerella vaginalis. It holds 3 reactions and 4 genes.
The model file names no subsystems; reactions are grouped by the subsystem or pathway that their identifiers have in BiGG, VMH, KEGG or MetaCyc, so a group may be only a fragment of its pathway.
Identifiers like gvh:HMPREF9231_0240 are KEGG genes, often of other species, which seem to stand in for this genome's matching genes.

reaction | equation | compartment | EC | gene rule | PMID
3,4-Dihydroxyphenylglycolaldehyde Reductase | 3,4-Dihydroxymandelaldehyde + NADH + H+ ⇌ 3,4-Dihydroxyphenylethyleneglycol + NAD | cytosol | 1.1.1.1 | gvh:HMPREF9231_0240 or gva:HMPREF0424_0254 | -
3-(4-Hydroxyphenyl)pyruvate keto-enol-isomerase | p-hydroxyphenylpyruvate → 4-Hydroxy-enol-phenylpyruvate | cytosol | 5.3.2.1 | tee:Tel_09965 | -
3,4-Dihydroxy-L-Phenylalanine:Oxygen 4,5-Oxidoreductase (Recyclizing) | L-Dopa + O2 → 4-(L-Alanin-3-yl)-2-hydroxy-cis,cis-muconate 6-semialdehyde + H+ | cytosol | 1.13.11.-, 1.13.11.29 | mtv:RVBD_0781 | -